KBase model GCF_000830885.1: Lipopolysaccharide biosynthesis
Organism: Dehalococcoides mccartyi CG5
18 reactions.
The model file names no subsystems; reactions are grouped by the subsystem or pathway that their identifiers have in BiGG, VMH, KEGG or MetaCyc, so a group may be only a fragment of its pathway.

- H2O + Phosphoenolpyruvate + D-Arabinose5-phosphate -> Phosphate + 3-Deoxy-D-manno-octulosonate8-phosphate in the cytosol. phosphoenolpyruvate:D-arabinose-5-phosphate C-(1-carboxyvinyl)transferase (phosphate-hydrolysing, 2-carboxy-2-oxoethyl-forming) (EC 2.5.1.55, 4.1.2.16), no gene assigned. KEGG R03254.
- H2O + 3-Deoxy-D-manno-octulosonate8-phosphate -> Phosphate + KDO in the cytosol. 3-Deoxy-D-manno-octulosonate-8-phosphate 8-phosphohydrolase (EC 3.1.3.45), no gene assigned. KEGG R03350.
- CTP + KDO -> PPi + H+ + CMP-KDO in the cytosol. CTP:3-deoxy-D-manno-octulosonate cytidylyltransferase (EC 2.7.7.38), no gene assigned. KEGG R03351.
- CMP-KDO + KDO-lipid IV(A) -> CMP + H+ + kdo2-lipid iva in the cytosol. CMP-3-deoxy-D-manno-oct-2-ulosonate:(KDO)-lipid IVA 3-deoxy-D-manno-oct-2-ulosonate transferase (EC 2.4.99.13), no gene assigned. KEGG R06285.
- kdo2-lipid iva + Dodecanoyl-ACP -> Lauroyl-KDO2-lipid IV(A) + ACP in the cytosol. Endotoxin Synthesis (lauroyl transferase) (EC 2.3.1.-, 2.3.1.241), no gene assigned. KEGG R05146.
- Lauroyl-KDO2-lipid IV(A) + Myristoyl-ACP -> kdo2-lipid a + ACP in the cytosol. Endotoxin Synthesis (myristoyl transferase) (EC 2.3.1.-), no gene assigned. KEGG R05075.
- CMP-KDO + Lipid IV(A) -> CMP + H+ + KDO-lipid IV(A) in the cytosol. CMP-3-deoxy-D-manno-oct-2-ulosonate:lipid IVA 3-deoxy-D-manno-oct-2-ulosonate transferase (EC 2.4.99.12), no gene assigned. KEGG R04658.
- Sedoheptulose7-phosphate -> D-Glycero-D-manno-heptose7-phosphate in the cytosol. D-glycero-beta-D-manno-heptose-7-phosphate aldose-ketose-isomerase (EC 5.3.1.28), no gene assigned. KEGG R09768.
- ATP + D-Glycero-D-manno-heptose7-phosphate -> ADP + H+ + D-Glycero-D-manno-heptose1-7-bisphosphate in the cytosol. ATP:D-glycero-beta-D-manno-heptose 7-phosphate 1-phosphotransferase (EC 2.7.1.167), no gene assigned. KEGG R05646.
- H2O + D-Glycero-D-manno-heptose1-7-bisphosphate -> Phosphate + D-Glycero-D-manno-heptose1-phosphate in the cytosol. D-glycero-beta-D-manno-heptose 1,7-bisphosphate 7-phosphohydrolase (EC 3.1.3.82), no gene assigned. KEGG R05647.
- ATP + D-Glycero-D-manno-heptose1-phosphate -> PPi + ADP-D-glycero-D-manno-heptose in the cytosol. ATP:D-glycero-beta-D-manno-heptose 1-phosphate adenylyltransferase (EC 2.7.7.70), no gene assigned. KEGG R05644.
- ADP-D-glycero-D-manno-heptose -> ADP-L-glycero-D-manno-heptose in the cytosol. ADP-D-glycero-D-manno-heptose 6-epimerase (EC 5.1.3.20), no gene assigned. KEGG R05176.
- UDP-N-acetylglucosamine + H+ + HMA -> UDP-3-O-(beta-hydroxymyristoyl)-N-acetylglucosamine + ACP in the cytosol. (R)-3-Hydroxytetradecanoly-[acyl-carrier-protein]:UDP-N-acetyl-glucosamine 3-O-(3-hydroxytetradecanoyl)transferase (EC 2.3.1.129), no gene assigned. KEGG R04567.
- H2O + UDP-3-O-(beta-hydroxymyristoyl)-N-acetylglucosamine -> Acetate + UDP-3-O-(beta-hydroxymyristoyl)-D-glucosamine in the cytosol. UDP-3-O-[(3R)-3-hydroxymyristoyl]-N-acetylglucosamine amidohydrolase (EC 3.5.1.108), no gene assigned. KEGG R04587.
- UDP-3-O-(beta-hydroxymyristoyl)-D-glucosamine + HMA -> UDP-2,3-bis(3-hydroxytetradecanoyl)glucosamine + ACP in the cytosol. (3R)-3-hydroxymyristoyl-[acyl-carrier protein]:UDP-3-O-[(3R)-3-hydroxymyristoyl]-alpha-D-glucosamine N-acetyltransferase (EC 2.3.1.191), no gene assigned. KEGG R04550.
- UDP-2,3-bis(3-hydroxytetradecanoyl)glucosamine + Lipid X -> UDP + Lipid A disaccharide in the cytosol. UDP-2,3-bis(3-hydroxytetradecanoyl)glucosamine:2,3-bis-(3-hydroxytetradecanoyl)-alpha-D-glucosaminyl-1-phosphate 2,3-bis(3-hydroxytetradecanoyl)-glucosaminyltransferase (EC 2.4.1.182), no gene assigned. KEGG R04606.
- ATP + Lipid A disaccharide -> ADP + H+ + Lipid IV(A) in the cytosol. ATP:2,3,2',3'-tetrakis(3-hydroxytetradecanoyl)-D-glucosaminyl-beta-D-1,6-glucosaminyl-alpha-phosphate 4-O'-phosphotransferase (EC 2.7.1.130), no gene assigned. KEGG R04657.
- H2O + UDP-2,3-bis(3-hydroxytetradecanoyl)glucosamine -> 2 H+ + UMP + Lipid X in the cytosol. UDP-2,3-bis[(3R)-3-hydroxymyristoyl]-alpha-D-glucosamine 2,3-bis[(3R)-3-hydroxymyristoyl]-beta-D-glucosaminyl 1-phosphate phosphohydrolase (EC 3.6.1.54), no gene assigned. KEGG R04549.